Zeatin biosynthesis in Acinetobacter baumannii (strain AYE)
Subsystem of Path2Models BMID000000141405, a genome-scale metabolic model of Acinetobacter baumannii (strain AYE). It holds 1 reaction and 1 gene.
The model assigns no subsystems; reactions are grouped by the KEGG pathway of their KEGG reaction, so a group may be only a fragment of its pathway. Arrows are two-way because the pipeline did not curate directions.

1. delta2-isopentenyl-diphosphate:tRNA isopentenyltransferase, EC 2.5.1.75, 2.5.1.8
   Dimethylallyl diphosphate + polynucleotide <=> diphosphate(3-) + tRNA containing 6-isopentenyladenosine  (intracellular)
   Genes: ABAYE1448